Biotin metabolism in Haemophilus influenzae F3031
Subsystem of Path2Models BMID000000141698, a genome-scale metabolic model of Haemophilus influenzae F3031. It holds 18 reactions and 16 genes.
The model assigns no subsystems; reactions are grouped by the KEGG pathway of their KEGG reaction, so a group may be only a fragment of its pathway. Arrows are two-way because the pipeline did not curate directions.

- H(+) + AMP + Holo-[carboxylase] <-> biotinyl-5'-AMP + Apo-[carboxylase] in the intracellular. Biotinyl-5'-AMP:apo-[carboxylase] ligase (AMP-forming) (EC 6.3.4.10, 6.3.4.11, 6.3.4.15, 6.3.4.9), encoded by HIBPF01590. KEGG R05145.
- H(+) + ATP + biotin <-> diphosphate(3-) + biotinyl-5'-AMP in the intracellular. biotin:CoA ligase (AMP-forming) (EC 6.2.1.11, 6.3.4.10, 6.3.4.11, 6.3.4.15, 6.3.4.9), encoded by HIBPF01590. KEGG R01074.
- diphosphate(3-) + AMP + pimeloyl-CoA(5-) <-> CoA + pimelate(2-) + ATP in the intracellular. 6-Carboxyhyxanoate:CoA ligase (AMP-forming) (EC 6.2.1.14), encoded by MetaCyc_GJN7_805_MONOMER. KEGG R03209.
- 3 H(+) + dethiobiotin(1-) + ADP + phosphate <-> 7,8-diaminononanoate cation + CO(2) + ATP in the intracellular. 7,8-Diaminononanoate:carbon-dioxide cyclo-ligase (EC 6.3.3.3), encoded by HIBPF07940 or HIBPF08940 or MetaCyc_GJN7_709_MONOMER or MetaCyc_GJN7_802_MONOMER. KEGG R03182.
- H(+) + L-alanine zwitterion + pimeloyl-CoA(5-) <-> 8-amino-7-oxononanoic acid zwitterion + CoA + CO(2) in the intracellular. 6-Carboxyhexanoyl-CoA:L-alanine C-carboxyhexanoyltransferase (decarboxylating) (EC 2.3.1.47), encoded by HIBPF08970 or MetaCyc_GJN7_805_MONOMER. KEGG R03210.
- 8-amino-7-oxononanoic acid zwitterion + S-adenosyl-L-methionine <-> 7,8-diaminononanoate cation + S-adenosyl-4-methylthio-2-oxobutanoate in the intracellular. S-Adenosyl-L-methionine:8-amino-7-oxononanoate aminotransferase (EC 2.6.1.62), encoded by HIBPF08980 or MetaCyc_GJN7_806_MONOMER. KEGG R03231.
- 8-amino-7-oxononanoic acid zwitterion + CO(2) + holo-[acyl-carrier protein] <-> Pimelyl-[acyl-carrier protein] + L-alanine zwitterion in the intracellular. RXN-11484.c (EC 2.3.1.47), encoded by HIBPF08970. KEGG R10124.
- Pimelyl-[acyl-carrier protein] + methanol <-> Pimelyl-[acyl-carrier protein] methyl ester + H2O in the intracellular. pimelyl-[acyl-carrier protein] methyl ester hydrolase (EC 3.1.1.85), encoded by HIBPF08960. KEGG R09725.
- H(+) + NADPH + Enoylpimeloyl-[acp] methyl ester <-> Pimelyl-[acyl-carrier protein] methyl ester + NADP(+) in the intracellular. pimelyl-[acyl-carrier protein]-methyl-ester:NADP+ oxidoreductase (EC 1.3.1.10), encoded by HIBPF04560. KEGG R10122.
- H(+) + NADPH + 3-Ketoglutaryl-[acp] methyl ester <-> NADP(+) + 3-Hydroxyglutaryl-[acp] methyl ester in the intracellular. 3-hydroxyglutaryl-[acp]-methyl-ester:NADP+ oxidoreductase (EC 1.1.1.100), encoded by HIBPF19790. KEGG R10116.
- H2O + Enoylglutaryl-[acp] methyl ester <-> 3-Hydroxyglutaryl-[acp] methyl ester in the intracellular. 3-hydroxyglutaryl-[acp]-methyl-ester hydro-lyase (EC 4.2.1.59), encoded by HIBPF12040. KEGG R10117.
- H(+) + NADPH + Enoylglutaryl-[acp] methyl ester <-> NADP(+) + Glutaryl-[acp] methyl ester in the intracellular. glutaryl-[acp]-methyl-ester:NADP+ oxidoreductase (EC 1.3.1.10), encoded by HIBPF04560. KEGG R10118.
- CO(2) + holo-[acyl-carrier protein] + 3-Ketopimeloyl-[acp] methyl ester <-> carboxyacetyl-[acyl-carrier protein] + Glutaryl-[acp] methyl ester in the intracellular. glutaryl-[acp]-methyl-ester:malonyl-[acyl-carrier protein] C-acyltransferase (decarboxylating) (EC 2.3.1.179, 2.3.1.41), encoded by HIBPF08800. KEGG R10119.
- H(+) + S-adenosyl-L-homocysteine + Malonyl-[acp] methyl ester <-> S-adenosyl-L-methionine + carboxyacetyl-[acyl-carrier protein] in the intracellular. S-adenosyl-L-methionine:malonyl-CoA O-methyltransferase (EC 2.1.1.197), encoded by HIBPF08950. KEGG R09543.
- 2 H(+) + dethiobiotin(1-) + 2 S-adenosyl-L-methionine + 2 e(-) + a sulfur acceptor <-> biotin + 2 5'-deoxyadenosine + 2 L-methionine zwitterion in the intracellular. dethiobiotin:sulfur sulfurtransferase (EC 2.8.1.6), encoded by HIBPF12360. KEGG R01078.
- CO(2) + holo-[acyl-carrier protein] + 3-Ketoglutaryl-[acp] methyl ester <-> carboxyacetyl-[acyl-carrier protein] + Malonyl-[acp] methyl ester in the intracellular. malonyl-[acyl-carrier protein]-methyl-ester:malonyl-[acyl-carrier protein] C-acyltransferase (EC 2.3.1.179, 2.3.1.41), encoded by HIBPF08800. KEGG R10115.
- H(+) + NADPH + 3-Ketopimeloyl-[acp] methyl ester <-> NADP(+) + 3-Hydroxypimeloyl-[acp] methyl ester in the intracellular. 3-hydroxypimeloyl-[acp]-methyl-ester:NADP+ oxidoreductase (EC 1.1.1.100), encoded by HIBPF19790. KEGG R10120.
- H2O + Enoylpimeloyl-[acp] methyl ester <-> 3-Hydroxypimeloyl-[acp] methyl ester in the intracellular. 3-hydroxypimeloyl-[acp]-methyl-ester hydro-lyase (EC 4.2.1.59), encoded by HIBPF12040. KEGG R10121.

Genes: HIBPF01590, HIBPF12360, HIBPF07940, HIBPF08940, MetaCyc_GJN7_709_MONOMER, MetaCyc_GJN7_802_MONOMER, HIBPF08980, MetaCyc_GJN7_806_MONOMER, HIBPF08970, MetaCyc_GJN7_805_MONOMER, HIBPF08950, HIBPF19790, HIBPF12040, HIBPF04560, HIBPF08800, HIBPF08960